# ABC transporters - Campylobacter fetus subsp. fetus 04/554
KEGG pathway cft02010
Organism: Campylobacter fetus subsp. fetus 04/554 (Prokaryotes > Bacteria > Campylobacterota > Campylobacter)
Projected from a reference pathway through KEGG orthologs, so not all of it need apply to this organism.
Class: Environmental Information Processing > Membrane transport

Interactions and regulation (reference wiring, genes placed by orthology)
- Orthophosphate is linked to the complex of pstB + pstA + pstC + pstS (relation type not given).
- Lipopolysaccharide is linked to the complex of CFF04554_0486 [wzt] + CFF04554_0487 [wzm] (relation type not given).
- L-Aspartate/L-Glutamate/L-Glutamine is linked to the complex of CFF04554_1189 [peb1B]/CFF04554_1190 [peb1B] + CFF04554_1192 [peb1C] (relation type not given).
- Fe3+ is linked to the complex of CFF04554_0017 [afuC] + CFF04554_0118 [afuB] + CFF04554_0117 [afuA] (relation type not given).
- Molybdate is linked to the complex of modC + modB + modA (relation type not given).
- L-Cystine is linked to the complex of CFF04554_0786 [tcyC] + CFF04554_0787 [tcyB] + CFF04554_0788 [tcyA] (relation type not given).
- Lipoprotein is linked to the complex of CFF04554_1453 [lolD] + lolE (relation type not given).
- L-Arginine/L-Lysine/L-Histidine is linked to the complex of CFF04554_1260 [artP]/CFF04554_1261 [artP] + CFF04554_1258 [artQ] + CFF04554_1259 [artR] (relation type not given).
- Lipopolysaccharide is linked to the complex of CFF04554_0858 [lptB] + CFF04554_0272 [lptG] + CFF04554_0755 [lptF] (relation type not given).
- L-Valine/L-Leucine/L-Isoleucine is linked to the complex of livF + livG + livM + livH + livK (relation type not given).
- D-Methionine is linked to the complex of CFF04554_0965 [metN] + CFF04554_0966 [metI] + CFF04554_0968 [metQ] (relation type not given).
- Phospholipid is linked to the complex of iamA + iamB + CFF04554_0364 [mlaC] + iamC (relation type not given).
- Zinc cation is linked to the complex of znuC + znuB (relation type not given).
- Fe2+/Manganese is linked to the complex of CFF04554_0731 [sitB] + CFF04554_0733 [sitD] + CFF04554_0732 [sitC] + CFF04554_0730 [sitA] (relation type not given).
- Cobalt ion is linked to the complex of cbiQ + cbiM + cbiO (relation type not given).
- Nickel is linked to the complex of cbiQ + cbiM + cbiO + cbiK (relation type not given).

Genes
- modA (CFF04554_0361): molybdenum ABC transporter, periplasmic molybdate-binding protein [K02020]
- modB (CFF04554_0358): molybdenum ABC transporter, permease protein [K02018]
- modC (CFF04554_0359): molybdenum ABC transporter, ATP-binding protein [K02017; EC 7.3.2.5]
- CFF04554_0117: putative ABC-type iron(III) transporter, periplasmic iron-binding protein [K02012]
- CFF04554_0118: putative ABC-type iron(III) transporter, periplasmic iron-binding protein [K02011]
- CFF04554_0017: ABC transporter, ATP-binding protein [K02010; EC 7.2.2.7]
- CFF04554_0364: transporter, toluene tolerance family [K07323]
- iamC (CFF04554_0466): ABC transporter, periplasmic substrate-binding protein [K02067]
- iamB (CFF04554_0468): ABC transporter, permease protein [K02066]
- iamA (CFF04554_0467): ABC transporter, ATP-binding protein [K02065]
- pstS (CFF04554_0181): phosphate ABC transporter, periplasmic phosphate-binding protein [K02040]
- pstC (CFF04554_0182): phosphate ABC transporter, permease protein [K02037]
- pstA (CFF04554_0183): phosphate ABC transporter, permease protein [K02038]
- pstB (CFF04554_0184): phosphate ABC transporter, ATP-binding protein [K02036; EC 7.3.2.1]
- CFF04554_1189: amino acid ABC transporter, permease protein PEB1 [K10040]
- CFF04554_1190: amino acid ABC transporter, permease protein PEB1 [K10040]
- CFF04554_1192: amino acid ABC transporter, ATP-binding protein [K10041; EC 7.4.2.1]
- CFF04554_0788: amino acid ABC transporter, periplasmic substrate-binding protein [K02424]
- CFF04554_0787: amino acid ABC transporter, permease protein [K10009]
- CFF04554_0786: amino acid ABC transporter, ATP-binding protein [K10010; EC 7.4.2.1]
- CFF04554_1260: amino acid ABC transporter, periplasmic substrate-binding protein [K23059]
- CFF04554_1261: amino acid ABC transporter, periplasmic substrate-binding protein [K23059]
- CFF04554_1258: amino acid ABC transporter, permease protein [K17077]
- CFF04554_1259: amino acid ABC transporter, ATP-binding protein [K23060; EC 7.4.2.1]
- livK (CFF04554_0398): high-affinity branched-chain amino acid transporter, periplasmic Leu/Ile/Val-binding protein [K01999]
- livH (CFF04554_0399): high-affinity branched-chain amino acid transporter, permease protein [K01997]
- livM (CFF04554_0400): high-affinity branched-chain amino acid transporter, permease protein [K01998]
- livG (CFF04554_0401): high-affinity branched-chain amino acid transporter, ATP-binding protein [K01995]
- livF (CFF04554_0402): high-affinity branched-chain amino acid transporter, ATP-binding protein [K01996]
- CFF04554_0968: lipoprotein, NlpA family [K02073]
- CFF04554_0966: ABC transporter, permease protein [K02072]
- CFF04554_0965: ABC transporter, ATP-binding protein [K02071]
- znuB (CFF04554_1727): zinc ABC transporter, integral membrane protein [K09816]
- znuC (CFF04554_1728): zinc ABC transporter, ATP-binding protein [K09817; EC 7.2.2.20]
- CFF04554_0730: putative Mn2+/Fe2+ ABC transporter, periplasmic substrate-binding protein [K11604]
- CFF04554_0732: putative Mn2+/Fe2+ ABC transporter, permease protein [K11605]
- CFF04554_0733: putative Mn2+/Fe2+ ABC transporter, permease protein [K11606]
- CFF04554_0731: putative Mn2+/Fe2+ ABC transporter, ATP-binding protein [K11607]
- cbiM (CFF04554_0172): putative ABC-type Co/Ni periplasmic permease CbiKLMQO, membrane protein CbiM [K02007]
- cbiQ (CFF04554_0174): putative ABC-type Co/Ni periplasmic permease CbiKLMQO, membrane protein CbiQ [K02008]
- cbiO (CFF04554_0175): putative ABC-type Co/Ni periplasmic permease CbiKLMQO, ATP-binding protein CbiO [K02006]
- cbiK (CFF04554_0171): putative ABC-type Co/Ni periplasmic permease CbiKLMQO, periplasmic binding protein CbiK [K10094]
- cbiL (CFF04554_0173): putative ABC-type Co/Ni periplasmic permease CbiKLMQO, membrane protein CbiL [K16915]
- CFF04554_0487: hypothetical protein [K09690]
- CFF04554_0486: ABC transporter-related protein [K09691; EC 7.5.2.14]
- lolE (CFF04554_0572): LolCDE ABC lipoprotein transporter, permease protein [K09808]
- CFF04554_1453: ABC transporter, ATP-binding protein [K09810; EC 7.6.2.-]
- CFF04554_0755: YjgP/YjgQ family permease, possible lipopolysaccharide transport protein [K07091]
- CFF04554_0272: YjgP/YjgQ family permease, possible lipopolysaccharide transport protein [K11720]
- CFF04554_0858: putative lipopolysaccharide ABC transporter, ATP-binding protein LptB [K06861; EC 7.5.2.5]
- ftsX (CFF04554_1244): cell division protein FtsX [K09811]
- ftsE (CFF04554_1245): cell division ATP-binding protein FtsE [K09812]
- msbA (CFF04554_0794): lipid [K11085; EC 7.5.2.6]
- sapD (CFF04554_0459): S-layer protein SapD, type I secretion ATP-binding protein [K12536]
- macB (CFF04554_0766): macrolide-specific efflux protein, ATP-binding/permease protein MacB [K05685; EC 7.6.2.-]
- CFF04554_1753: multidrug ABC transporter, membrane component/ATP-binding component [K06159]
